Published model iIT341: Pentose phosphate pathway
Organism: Helicobacter pylori 26695
11 reactions and 8 genes.
The model file names no subsystems; reactions are grouped by the subsystem or pathway that their identifiers have in BiGG, VMH, KEGG or MetaCyc, so a group may be only a fragment of its pathway.

- D-Glucose 6-phosphate + NAD+ -> 6-phospho-D-glucono-1,5-lactone + H+ + NADH in the cytosol. glucose-6-phosphate dehydrogenase (EC 1.1.1.363, 1.1.1.388), no gene assigned.
- 6-phospho-D-glucono-1,5-lactone + H2O -> 6-Phospho-D-gluconate + H+ in the cytosol. 6-phosphogluconolactonase (EC 3.1.1.31), encoded by HP1102.
- 6-Phospho-D-gluconate -> 2-Dehydro-3-deoxy-D-gluconate 6-phosphate + H2O in the cytosol. 6-phosphogluconate dehydratase (EC 4.2.1.12), encoded by HP1100.
- 2-Dehydro-3-deoxy-D-gluconate 6-phosphate -> Glyceraldehyde 3-phosphate + Pyruvate in the cytosol. 2-dehydro-3-deoxy-phosphogluconate aldolase (EC 4.1.2.14, 4.1.2.55), encoded by HP1099.
- Glyceraldehyde 3-phosphate + Sedoheptulose 7-phosphate <-> D-Erythrose 4-phosphate + D-Fructose 6-phosphate in the cytosol. transaldolase (EC 2.2.1.2), encoded by HP1495.
- D-Erythrose 4-phosphate + D-Xylulose 5-phosphate <-> D-Fructose 6-phosphate + Glyceraldehyde 3-phosphate in the cytosol. transketolase (EC 2.2.1.1), encoded by HP1088.
- alpha-D-Ribose 5-phosphate + D-Xylulose 5-phosphate <-> Glyceraldehyde 3-phosphate + Sedoheptulose 7-phosphate in the cytosol. transketolase (EC 2.2.1.1), encoded by HP1088.
- 6-Phospho-D-gluconate + NADP+ -> CO2 + NADPH + D-Ribulose 5-phosphate in the cytosol. phosphogluconate dehydrogenase (EC 1.1.1.351, 1.1.1.44), no gene assigned.
- D-Ribulose 5-phosphate <-> D-Xylulose 5-phosphate in the cytosol. ribulose 5-phosphate 3-epimerase (EC 5.1.3.1), encoded by HP1386.
- alpha-D-Ribose 5-phosphate <-> D-Ribulose 5-phosphate in the cytosol. ribose-5-phosphate isomerase (EC 5.3.1.6), encoded by HP0574.
- D-Glucose 6-phosphate + NADP+ -> 6-phospho-D-glucono-1,5-lactone + H+ + NADPH in the cytosol. glucose 6-phosphate dehydrogenase, encoded by HP1101.

Genes: HP1099, HP1100, HP1101, HP1102, HP1386, HP0574, HP1495, HP1088